Cardiolipin Biosynthesis CL(13:0/i-13:0/i-14:0/17:0) (SMP0624535)

Organism: Rattus norvegicus
Category: Metabolite Pathway / Metabolic
Propagated by homology from SMP0197243

Description
Cardiolipin (CL) is an important component of the inner mitochondrial membrane where it constitutes about 20% of the total lipid composition. It is essential for the optimal function of numerous enzymes that are involved in mitochondrial energy metabolism (Wikipedia). Cardiolipin biosynthesis occurs mainly in the mitochondria, but there also exists an alternative synthesis route for CDP-diacylglycerol that takes place in the endoplasmic reticulum. This second route may supplement this pathway. All membrane-localized enzymes are coloured dark green in the image. First, dihydroxyacetone phosphate (or glycerone phosphate) from glycolysis is used by the cytosolic enzyme glycerol-3-phosphate dehydrogenase [NAD(+)] to synthesize sn-glycerol 3-phosphate. Second, the mitochondrial outer membrane enzyme glycerol-3-phosphate acyltransferase esterifies an acyl-group to the sn-1 position of sn-glycerol 3-phosphate to form 1-acyl-sn-glycerol 3-phosphate (lysophosphatidic acid or LPA). Third, the enzyme 1-acyl-sn-glycerol-3-phosphate acyltransferase converts LPA into phosphatidic acid (PA or 1,2-diacyl-sn-glycerol 3-phosphate) by esterifying an acyl-group to the sn-2 position of the glycerol backbone. PA is then transferred to the inner mitochondrial membrane to continue cardiolipin synthesis. Fourth, magnesium-dependent phosphatidate cytidylyltransferase catalyzes the conversion of PA into CDP-diacylglycerol. Fifth, CDP-diacylglycerol--glycerol-3-phosphate 3-phosphatidyltransferase synthesizes phosphatidylglycerophosphate (PGP). Sixth, phosphatidylglycerophosphatase and protein-tyrosine phosphatase dephosphorylates PGP to form phosphatidylglycerol (PG). Last, cardiolipin synthase catalyzes the synthesis of cardiolipin by transferring a phosphatidyl group from a second CDP-diacylglycerol to PG. It requires a divalent metal cation cofactor.

References
PMID 15057822